# Cardiolipin Biosynthesis CL(16:0/18:0/23:0/24:0) (SMP0206075)

Organism: Homo sapiens
Category: Metabolite Pathway / Metabolic

## Description
Cardiolipin (CL) is an important component of the inner mitochondrial membrane where it constitutes about 20% of the total lipid composition. It is essential for the optimal function of numerous enzymes that are involved in mitochondrial energy metabolism (Wikipedia). Cardiolipin biosynthesis occurs mainly in the mitochondria, but there also exists an alternative synthesis route for CDP-diacylglycerol that takes place in the endoplasmic reticulum. This second route may supplement this pathway. All membrane-localized enzymes are coloured dark green in the image. First, dihydroxyacetone phosphate (or glycerone phosphate) from glycolysis is used by the cytosolic enzyme glycerol-3-phosphate dehydrogenase [NAD(+)] to synthesize sn-glycerol 3-phosphate. Second, the mitochondrial outer membrane enzyme glycerol-3-phosphate acyltransferase esterifies an acyl-group to the sn-1 position of sn-glycerol 3-phosphate to form 1-acyl-sn-glycerol 3-phosphate (lysophosphatidic acid or LPA). Third, the enzyme 1-acyl-sn-glycerol-3-phosphate acyltransferase converts LPA into phosphatidic acid (PA or 1,2-diacyl-sn-glycerol 3-phosphate) by esterifying an acyl-group to the sn-2 position of the glycerol backbone. PA is then transferred to the inner mitochondrial membrane to continue cardiolipin synthesis. Fourth, magnesium-dependent phosphatidate cytidylyltransferase catalyzes the conversion of PA into CDP-diacylglycerol. Fifth, CDP-diacylglycerol--glycerol-3-phosphate 3-phosphatidyltransferase synthesizes phosphatidylglycerophosphate (PGP). Sixth, phosphatidylglycerophosphatase and protein-tyrosine phosphatase dephosphorylates PGP to form phosphatidylglycerol (PG). Last, cardiolipin synthase catalyzes the synthesis of cardiolipin by transferring a phosphatidyl group from a second CDP-diacylglycerol to PG. It requires a divalent metal cation cofactor.

## Reactions among these elements
1. Dihydroxyacetone phosphate + NADH => Glycerol 3-phosphate + NAD; catalyst: Glycerol-3-phosphate dehydrogenase [NAD(+)], cytoplasmic (GPD1)
2. LysoPA(16:0/0:0) + Stearoyl-CoA => PA(16:0/18:0) + Coenzyme A; catalyst: 1-Acyl-sn-glycerol-3-phosphate acyltransferase epsilon (AGPAT5)
3. Cytidine triphosphate + PA(16:0/18:0) => Pyrophosphate + CDP-DG(16:0/18:0); catalyst: Phosphatidate cytidylyltransferase 2 (CDS2)
4. CDP-DG(16:0/18:0) + Glycerol 3-phosphate => PGP(16:0/18:0) + Cytidine monophosphate; catalyst: CDP-diacylglycerol--glycerol-3-phosphate 3-phosphatidyltransferase, mitochondrial (PGS1)

## Proteins
Glycerol-3-phosphate dehydrogenase [NAD(+)], cytoplasmic (GPD1, P21695); 1-Acyl-sn-glycerol-3-phosphate acyltransferase epsilon (AGPAT5, Q9NUQ2); Phosphatidate cytidylyltransferase 2 (CDS2, O95674); CDP-diacylglycerol--glycerol-3-phosphate 3-phosphatidyltransferase, mitochondrial (PGS1, Q32NB8); Phosphatidylglycerophosphatase and protein-tyrosine phosphatase 1 (PTPMT1, Q8WUK0); Glycerol-3-phosphate acyltransferase

## Genes in the diagram
GPAM

## Metabolites
CDP-DG(16:0/18:0); Coenzyme A; Cytidine monophosphate; Cytidine triphosphate; Dihydroxyacetone phosphate; Glycerol 3-phosphate; Hydrogen Ion; LysoPA(16:0/0:0); NAD; NADH; PA(16:0/18:0); PG(16:0/16:0); PGP(16:0/18:0); Phosphate; Pyrophosphate; Stearoyl-CoA; Water

## References
PMID 16678169, PMID 21173190, PMID 22409430, PMID 16460752, PMID 24549054, PMID 7772607, PMID 14702039, PMID 17974005